Histidine metabolism in an organism or community that the file does not name
Subsystem of E_coli_IAI1 (behzadk/ParaGEM), a genome-scale metabolic model of an organism or community that the file does not name. It holds 11 reactions and 10 genes.
The model file names no subsystems; reactions are grouped by the subsystem or pathway that their identifiers have in BiGG, VMH, KEGG or MetaCyc, so a group may be only a fragment of its pathway.

- Allantoate + H2O ⇌ (-)-Ureidoglycolate + Urea in the cytosol. Allantoate amidinohydrolase  reversible (EC 3.5.3.4), encoded by CAQ97390_1.
- ATP + Alpha-D-Ribose 5-phosphate ⇌ AMP + H+ + 5-Phospho-alpha-D-ribose 1-diphosphate in the cytosol. Phosphoribosylpyrophosphate synthetase (EC 2.7.6.1), encoded by CAQ98087_1.
- ATP + 5-Phospho-alpha-D-ribose 1-diphosphate → Diphosphate + 1-(5-Phosphoribosyl)-ATP in the cytosol. ATP phosphoribosyltransferase (EC 2.4.2.17), encoded by CAQ98937_1.
- H2O + 1-(5-Phosphoribosyl)-ATP → H+ + Diphosphate + 1-(5-Phosphoribosyl)-AMP in the cytosol. Phosphoribosyl-ATP pyrophosphatase (EC 3.6.1.31), encoded by CAQ98944_1.
- H2O + 1-(5-Phosphoribosyl)-AMP → 1-(5-Phosphoribosyl)-5-[(5-phosphoribosylamino)methylideneamino]imidazole-4-carboxamide in the cytosol. Phosphoribosyl-AMP cyclohydrolase (EC 3.5.4.19), encoded by CAQ98944_1.
- 1-(5-Phosphoribosyl)-5-[(5-phosphoribosylamino)methylideneamino]imidazole-4-carboxamide ⇌ 5-[(5-phospho-1-deoxyribulos-1-ylamino)methylideneamino]-1-(5-phosphoribosyl)imidazole-4-carboxamide in the cytosol. 1-(5-phosphoribosyl)-5-[(5-phosphoribosylamino)methylideneamino)imidazole-4-carboxamide isomerase (EC 5.3.1.16), encoded by CAQ98942_1.
- L-Glutamine + 5-[(5-phospho-1-deoxyribulos-1-ylamino)methylideneamino]-1-(5-phosphoribosyl)imidazole-4-carboxamide → 5-Amino-1-(5-Phospho-D-ribosyl)imidazole-4-carboxamide + D-erythro-1-(Imidazol-4-yl)glycerol 3-phosphate + L-Glutamate + H+ in the cytosol. Imidazole-glycerol-3-phosphate synthase (EC 4.1.3.-), encoded by CAQ98941_1 and CAQ98943_1.
- D-erythro-1-(Imidazol-4-yl)glycerol 3-phosphate → H2O + 3-(Imidazol-4-yl)-2-oxopropyl phosphate in the cytosol. Imidazoleglycerol-phosphate dehydratase (EC 4.2.1.19), encoded by CAQ98940_1.
- L-Glutamate + 3-(Imidazol-4-yl)-2-oxopropyl phosphate → 2-Oxoglutarate + L-Histidinol phosphate in the cytosol. Histidinol-phosphate transaminase (EC 2.6.1.9), encoded by CAQ98939_1.
- H2O + L-Histidinol phosphate → L-Histidinol + Phosphate in the cytosol. Histidinol-phosphatase (EC 3.1.3.15), encoded by CAQ98940_1.
- H2O + L-Histidinol + 2 NAD+ → 3 H+ + L-Histidine + 2 NADH in the cytosol. Histidinol dehydrogenase (EC 1.1.1.23), encoded by CAQ98938_1.

Genes: CAQ97390_1, CAQ98937_1, CAQ98938_1, CAQ98940_1, CAQ98939_1, CAQ98941_1, CAQ98943_1, CAQ98944_1, CAQ98942_1, CAQ98087_1